One subsystem of AGORA2 Bacteroides thetaiotaomicron dnLKV9, a genome-scale metabolic model of Bacteroides thetaiotaomicron dnLKV9, version 2.01: 552 reactions and 110 genes.

1. Demand for ATP, Cytosolic
   ATP + H2O → ADP + H+ + phosphate  (cytosol)

2. DNA replication
   → DNA replication  (cytosol)
   Genes: C799_RS17545 and (C799_RS21040 or WP_008762279.1) and unknown gene and (C799_RS10275 or dnaA) and C799_RS17520 and unknown genes and C799_RS01820 and (gyrB or C799_RS05020) and C799_RS18905 and C799_RS09905 and C799_RS00635 and unknown genes and C799_RS21690 and (WP_016269437.1 or C799_RS11315 or C799_RS04180) and (C799_RS17480 or gyrA) and C799_RS06960 and unknown gene and C799_RS21555 and (WP_016268924.1 or C799_RS07895) and C799_RS20360 and C799_RS08420

3. Protein biosynthesis
   → Protein biosynthesis  (cytosol)
   Genes: C799_RS17630 and (C799_RS19065 or C799_RS13295) and (fmt or C799_RS04000) and C799_RS08595 and C799_RS08660 and C799_RS11860 and C799_RS08645 and C799_RS21985 and C799_RS07355 and C799_RS08605 and C799_RS10365 and C799_RS08690 and C799_RS00530 and C799_RS17400 and C799_RS10185 and unknown gene and C799_RS17395 and C799_RS08575 and C799_RS08525 and unknown gene and C799_RS19905 and (C799_RS21620 or WP_016267063.1) and C799_RS04660 and C799_RS08625 and C799_RS08570 and C799_RS08635 and C799_RS15550 and C799_RS04455 and C799_RS01125 and C799_RS08600 and C799_RS08700 and C799_RS15535 and C799_RS15545 and C799_RS08200 and C799_RS08630 and C799_RS04440 and C799_RS08565 and unknown gene and C799_RS08655 and C799_RS04445 and C799_RS11870 and unknown genes and C799_RS08550 and C799_RS08440 and C799_RS08515 and C799_RS08590 and C799_RS11865 and C799_RS12060 and C799_RS22760 and C799_RS08685 and C799_RS08585 and unknown gene and C799_RS06125 and C799_RS08520 and C799_RS08580 and C799_RS08610 and C799_RS08680 and C799_RS22105 and C799_RS05015 and C799_RS08640 and C799_RS08620 and C799_RS08615 and C799_RS04505 and unknown gene and C799_RS10180 and C799_RS04435 and C799_RS06530 and C799_RS07885 and C799_RS03750 and C799_RS08560 and C799_RS10175 and C799_RS08460 and C799_RS08545 and C799_RS08650 and C799_RS05490 and C799_RS17900

4. RNA transcription
   → RNA transcription  (cytosol)
   Genes: (C799_RS05395 or WP_032814209.1) and (C799_RS06140 or WP_016269203.1) and C799_RS17525 and C799_RS08695 and unknown gene and C799_RS08535 and C799_RS05180 and C799_RS08530 and (C799_RS20130 or WP_008766632.1) and unknown genes and (WP_032814523.1 or C799_RS02600)

Boundary reactions, cytosol, leaves the system: 4-Hydroxy-benzyl alcohol; 5-deoxyribose; 5-Methylthio-D-ribose; S-Adenosyl-4-methylthio-2-oxobutanoate; Biotin; 5-Deoxyadenosine; teichuronic acid (GlcA + GalNac, 45 repeating unit); [ThiS protein].

Boundary reactions, extracellular space, both ways: (S)-propane-1,2-diol; 1-hydroxy S-ibuprofen; 1-hydroxy S-ibuprofen-glucuronide; 1-OH-midazolam-glucuronide; 1-OH-midazolam; 2-hydroxy-atorvastatin-acid / ortho-hydroxy-atorvastatin acid; 2-hydroxy-atorvastatin-acyl-glucuronide; 2-hydroxy-atorvastatin-lactone / ortho-hydroxy-atorvastatin lactone; 2-hydroxy-atorvastatin-lactone-glucuronide; 2-hydroxy-S-ibuprofen; 2-hydroxy S-ibuprofen-glucuronide; 2-Hydroxycarbamazepine; 2-Hydroxy Carbamazepine Glucuronide; 2-Hydroxymetronidazole; 2-Hydroxymetronidazole Glucuronide; 2-o-methylfucose (rare sugar in rhamnogalacturonan II); 2-O-methylxylose (rare sugar in rhamnogalacturonan II); 3-deoxy-d-lyxo-heptulosaric acid (rare sugar in rhamnogalacturonan II); 3-hydroxy S-ibuprofen; 3-hydroxy S-ibuprofen-glucuronide; 3-methoxy-acetaminophen; 3-Hydroxycarbamazepine; 3-Hydroxy Carbamazepine Glucuronide; 3-Hydroxydesloratadine; 3-Hydroxydesloratadine Glucuronide; 3-Hydroxy N-Desethylamiodarone (3-Hydroxy_MDEA) (M8); 3-Hydroxy N-Desethylamiodarone Glucuronide (3-Hydroxy_MDEA_Glc) (M15); 3-Hydroxymorphinan; 3-Hydroxymorphinan O-Glucuronide; 4-Dehydroxytempol; 4-Dehydroxytempol 1-O-Glucuronide; 4-OH-midazolam-glucuronide; 4-Hydroxydiclofenac; 4-Hydroxydiclofenac Glucuronide; 4-Hydroxybenzyl Ketoprofen; 4-Hydroxybenzyl Ketoprofen Glucuronide; 4-Hydroxy Levamisole (M1); 4-Hydroxy Levamisole Glucuronide; 4-Hydroxymethamphetamine; 4-Hydroxymethamphetamine Glucuronide; 4-Hydroxypropanolol; 4-Hydroxypropranolol Glucuronide; 4-Hydroxytriazolam; 4-Hydroxy Triazolam Glucuronide; 4-Hydroxyvoriconazole; 4-Hydroxyvoriconazole Glucuronide; 4-OH-midazolam; 5-Hydroxy-Sulfapyridine; 5-Hydroxy-Sulfapyridine-O-Glucuronide; 5-hydroxy-fluvastatin; 5-hydroxy-fluvastatin-glucuronide; 6-beta-OH-gliclazide; 6-beta-OH-gliclazide-glucuronide; 6-hydroxy-fluvastatin; 6-hydroxy-fluvastatin-glucuronide; 7-beta-OH-gliclazide; 7-beta-OH-gliclazide-glucuronide; 7-hydroxy-Efavirenz; 7-hydroxy-Efavirenz Glucuronide; 8,14-Dihydroxyefavirenz; 8,14-Dihydroxyefavirenz Glucuronide; 8-hydroxy-Efavirenz; 8-hydroxy-Efavirenz Glucuronide; chenodeoxycholate; N-Hydroxylated Phenacetin; N-Hydroxylated Phenacetin Glucuronide; R-6-Hydroxywarfarin; R-6-Hydroxywarfarin Glucuronate; R-7-Hydroxywarfarin; R-7-Hydroxy Warfarin Glucuronate; R-8-Hydroxywarfarin; R-8-Hydroxywarfarin Glucuronate; S-4-Hydroxywarfarin; S-4-Hydroxywarfarin Glucuronate; S-6-Hydroxywarfarin; S-6-Hydroxywarfarin Glucuronate; protein-linked serine or threonine residue (O-glycosylation site); T antigen (core 1); Tn antigen; Tyr-194 of apo-glycogenin protein (primer for glycogen synthesis); Acetate; Acetyl 4-Aminobenzoylglycine; Acetyl 4-Aminobenzoylglycine Glucuronide; Aceric acid (3-C-carboxy-5-deoxy-l-xylose) (rare sugar in rhamnogalacturonan II); N-acetyl-D-galactosamine; Dimer GalNAc-GlcA; Dimer GalNAc-IdoA; Dimer GalNAc-IdoA2S; N-acetyl-D-glucosamine; acetaminophen/ paracetamol; Acetaminophen Glucuronide; Acetaminophen glucuronide; N-acetylneuraminate; Adenine; Adenosine; Adenosylcobalamin; 4-Hydroxyalprazolam; 4-Hydroxyalprazolam Glucuronide; Alpha-Hydroxyalprazolam; Alpha-Hydroxyalprazolam Glucuronide; Desmethylalfentanil (AM14); Desmethylalfentanil Glucuronide (AM14 Glucuronide); AM1c (cyclosporine); AM1c-glucuronide (cyclosporine); N-(4-Hydroxyphenyl)Propanamide (AM5); N-(4-Hydroxyphenyl)Propanamide Glucuronide (AM5 Glucuronide); Desmethylnoralfentanil (AM6); Desmethylnoralfentanil Glucuronide (AM6 Glucuronide); Amiodarone; Carboxylamiodarone (M12); Carboxylamiodarone Glucuronide (M19); Amiodarone Glucuronide (M16); 4-Aminobenzoylglycine; 4-Aminobenzoylglycine Glucuronide; Oxidation Product Of M3 M6; Amantadine M6 Glucuronide; Amylopectin, 900 repeat units; amylose (n=300 repeat units, alpha-1,4-glc); D-Apiose (rare sugar in rhamnogalacturonan II); L-arabinose; Arabinan; Larch arabinogalactan; Arabinoxylan; Arabinotriose; Arsenobetaine; atorvastatin-acid; atorvastatin-acyl-glucuronide / G2; atorvastatin-ether-glucuronide -G1; atorvastatin-lactone; atorvastatin-lactone-ether-glucuronide / G3; (Bis-(P-Hydroxyphenyl)-Pyridyl-2-Methane; Bis-(P-Hydroxy-Phenyl)-Pyridyl-2-Methane Glucuronide; BILR 355; BILR M10; BILR M12; BILR M14; BILR M15; BILR M16; BILR M7; Brivudine; Bosentan; Bosentan Glucuronide; (E)-5-(2-Bromovinyl)Uracil; benzoate; Benzoic Acid Glucuronide; Benzamide; calcium(2+); S-carboxy ibuprofen; S-carboxy ibuprofen glucuronide; Cob(I)alamin.

Boundary reactions, extracellular space, both ways: Cob(II)alamin; Carbamazepine; Carbamazepine Glucuronide; Cadmium; CD6168; CD6168 Glucuronide; Chloramphenicol; Chloramphenicol 3-Glucuronide; Cholate; Chloride; Celecoxib; Carboxycelecoxib; Carboxycelecoxib Glucuronide; Celecoxib Glucuronide; Clopidogrel Carboxylic Acid; Clopidogrel Acyl-Beta-D-Glucuronide; Carbon dioxide; Co2+; Core 2; Core 3; Core 4; Core 5; Core 6; Core 7; Core 8; chromate; cerivastatin-M1; cerivastatin-M23; chondroitin sulfate A (GalNAc4S-GlcA) proteoglycan; Dimer GalNAc4S-GlcA; Not degradable product CSABCPASE_A/B, Gal4S-Gal-Xyl-L-Ser-protein; chondroitin sulfate B / dermatan sulfate (IdoA2S-GalNAc4S) proteoglycan; Dimer GalNAc4S-IdoA2S; chondroitin sulfate C (GalNAc6S-GlcA) proteoglycan; Dimer GalNAc6S-GlcA; Not degradable product CSABCPASE_C, Gal6S-Gal-Xyl-L-Ser-protein; crotonobetaine; Cu2+; cerivastatin-M1-glucuronide; cerivastatin-M23-glucuronide; L-cysteine; Cytidine; Deaminated Amiodarone (M5); Deaminated Amiodarone Glucuronide (M14); 2-deoxyadenosine; Diclofenac; Diclofenac Acyl Glucuronide; deoxycholic acid; Deoxycytidine; Di-N-Desethylamiodarone (DDEA); Di-N-Desethylamiodarone Glucuronide Conjugate (DDEA_Glc); Desmethylastemizole; Desmethylastemozole Glucuronide; Dextran 40, 1,6-alpha-D-Glucan; Dextrin; Gemcitabine; 2,2-Difluorodeoxyuridine; glycochenodeoxycholate; Deoxyguanosine; Digoxin; Digoxin 16-Glucuronide; Deoxyinosine; Deleobuvir; Deleobuvir Glucuronide; Dimethylamine; 5-O-Desmethyl Donepezil; 6-O-Desmethyldonepezil; Donepezil Metabolite M11; Donepezil Metabolite M12; Donepezil Metabolite M13; Donepezil Metabolite M14; Donepezil Metabolite M9; Etravarine Dihydroxylated (M4, M5, M6); Etravarine Dihydroxylated Glucuronide; Dihydroxyvoriconazole; Dihydroxyvoriconazole Glucuronide; disialyl-T antigen; Deoxyuridine; Dextrorphan; Dextrorphan O-Glucuronide; Efavirenz; Efavirenz Glucuronide; Eltrombopag; Eltrombopag Glucuronide (M2); Eltrombopag M3 (Glucuronide Conjugate); Eltrombopag M4 (Glucuronide Conjugate); Estradiol c; 17beta-estradiol 3-glucosiduronic acid; Estriol c; 16-Glucuronide-estriol; Estrone cytosol; estrone 3-glucosiduronic acid; Ezetimibe; Ezetimibe Glucuronide; F1alpha; Fe2+; Fe3+; Folate; Formate; D-Fructose; L-fucose; Fumarate; fluvastatin; fluvstatin-glucuronide; des-isopropyl-dihydro-fluvastatin-tetranor; des-isopropyl-dihydro-fluvastatin-tetranor-glucuronide; D-Galactose; Galactan (ECMDB21653); galactitol; D-Galacturonate; D-Glucosamine; Glucosamine 2,6-sulfate; gamma-butyrobetaine; glycocholate; glucuronide-conjugate of 3-methoxy-acetaminophen; D-glucose; D-glucuronate; Galantamine; Galantamine Glucuronide; Glycine; glycine betaine; glycogen, structure 2 (glycogenin-1,6-{7[1,4-Glc], 4[1,4-Glc]}); glycogen, structure 4 (glycogenin-1,6-{2[1,4-Glc], [1,4-Glc]}); glycogen, structure 5 (glycogenin-2[1,4-Glc]); Gemfibrozil; Gemfibrozil 1-O-Beta-Glucuronide; Gemfibrozil M1 (4-Ring Hydroxylated Metabolite); Gemfibrozil M2 (Benzyl Alcohol Metabolite); Gemfibrozil M3 (Benzoic Acid Metabolite); M3 Glucuronide; M2 Glucuronide; M1 Glucuronide; GlcNAc-alpha-1,4-Core 1; GlcNAc-alpha-1,4-Core 2; Guanosine; glucuronide-thiomethyl-acetaminophen conjugate; Oxidized glutathione; proton; Hydrogen; Water; Hydrogen sulfide; hyaluronan; hyaluronan degradation product 1; hyaluronan biosynthesis, precursor 1; Hg2+; Homogalacturonan, 100 galacturonate residues. Assumed to be methylated/ acetylated in every 5th residue. Citrus HG consists of 7... <Preview truncated at 128 characters>; heparan sulfate proteoglycan; Heparan sulfate degradation product 1; Heparan sulfate degradation product 10; Heparan sulfate degradation product 11.

Boundary reactions, extracellular space, both ways: Heparan sulfate degradation product 12; Heparan sulfate degradation product 13; Heparan sulfate degradation product 14; Heparan sulfate degradation product 15; Heparan sulfate degradation product 2; Heparan sulfate degradation product 3; Heparan sulfate degradation product 4; Heparan sulfate degradation product 5; Heparan sulfate degradation product 6; Heparan sulfate degradation product 7; Heparan sulfate degradation product 8; Heparan sulfate degradation product 9; Undegradable product Heparan sulfate; Hesperetin; Hesperetin 3,7-Diglucuronide; Hesperetin 3-O-Glucuronide (Aglycone Of Hesperidin); Hesperetin 3-O-Sulfate; Hesperetin 3-O-Glucuronide 7-Sulfate; Hesperetin 7-O-Glucuronide (Aglycone Of Hesperidin); Hesperetin 7-O-Sulfate; Hesperetin 7-O-Glucuronide 3-Sulfate; ibuprofen-S; ibuprofen acyl glucuronide; L-iduronate; Indomethacin; Indomethacin Glucuronide; Indole; Inosine; Chicory inulin; Indinavir; Indanyl Glucuronide M1; Isobutyrate, 2-Methylpropanoate; Isocaproate; Isosorbide 5-Mononitrate; Isosorbide 5-Mononitrate 2-Beta-D-Glucuronide; Isovalerate, 3-Methylbutanoate; potassium; 3-Deoxy-D-manno-2-octulosonate; Kestose (2 fru, 1 glc inulin-type fructo-oligosaccharide); Kestopentaose (4 fru, 1 glc inulin-type fructo-oligosaccharide); Kestotetraose (3 fru, 1 glc inulin-type fructo-oligosaccharide); Ketoprofen (2-(3-Benzoylphenyl)Propionic Acid); Ketoprofen Glucuronide; D-lactate; L-lactate; Lactulose; Lactose; L-leucine; Levan, 1000 fructose units; Levanbiose; Levantriose; Levantetraose; Losartan-E3174/ losartan-M6; Losartan; Losartan-N1-glucuronide; Losartan-M4 (glucuronide derivative); Losartan-N2-glucuronide / Losartan-M7; L-lysine; Maltose; maltotriose; D-Mannose; Alpha-mannan, yeast, has a MW of about 25000 (PMID: 5461381), equals ~ 140 mannose units. ID according to iMM904; mannotriose (beta-1,4); Midazolam; Midazolam Glucuronide; Midazolam-Glucuronide; Melibiose; methanol; L-methionine; magnesium; Misonidazole; Misonidazole Glucuronide; Mn2+; Menaquinone 8; Morphine; Morphine 3-Glucuronide; Morphine 6-Glucuronide; Metronidazole; Metronidazole Beta-D-Glucuronide; Sodium; Ammonium; Nitrite; Nisoldipine (M5); Nisoldipine (M5) Glucuronide; Norverapamil; Norverapamil Glucuronide; O2; O-Desmethylepigalantamine; O-Desmethylepigalantamine Glucuronide; O-Desmethylgalantamine; O-Desmethylgalantamine Glucuronide; Etravarine Monohydroxylated (M1, M2, M3); Etravarine Monohydroxylated Glucuronide (M7); P-Hydroxyphenobarbital; Phenobarbital O-Glucuronide; phenylacetate; Lead; p-Cresol; pectins; Pectic galactan (potato), gal: arab-L: rmn: galur = 78: 9: 4: 9 (www.megazyme.com). Assumed to consist of 100 sugars per macromo... <Preview truncated at 128 characters>; L-phenylalanine; Protoheme; p-hydroxyphenylpropionic acid; 3-(3-Hydroxyphenyl)Propionate Glucuronide; Phenacetin Glucuronide; hydrogenphosphate; Pimelate; Propionate; Diphosphate; L-proline; Probenecid; Probenecid Acyl Beta-D-Glucuronide; Prontosil; Prontosil Glucuronide; Propranolol; Propranolol Glucuronide; Paroxetine Mi; Paroxetine Mii; Paroxetine Mii Glucuronide; Paroxetine Mi Glucuronide; D-Psicose; Putrescine; pitavastatin; pitavastatin-glucuronide; pullulan (n=1200 repeat units, alpha-1,4 and alph-1,6 bounds); pravastatin; pravastatin glucuronide; Pyruvate; R406; Lactam N-Glucuronide Of R406; R529; Glucuronide R529; R788 (Fostamatinib); Raffinose; Regorafenib; regorafenib-N-ß-glucuronide; Repaglinide; Repaglinide Acyl-Beta-D-Glucuronide; Potato rhamnogalacturonan I, MW assumed ~200000, 62 galur, 20 rmn, 12 gal, 3 arab-L, 1 xyl-D (www.megazyme.com, PMID: 16661590); Wine rhamnogalacturonan II, MW ~ 5-10 kDa, 37% galur, 16% rmn, 3% fuc-L, 11% arab-L, 6% gal, 5% glcur, 4% 2omfuc, 3% 2omxyl, 6% ... <Preview truncated at 128 characters>; D-ribose; L-Rhamnose; SKF 104557 (N-Despropyl Ropinirole); SKF 104557 Carbamyl Glucuronide; SKF 96990; SKF 96990 Glucuronide; Hydroxy Ropinirole; SKF 89124 Glucuronide; rosuvastatin; rosuvastatin-glucuronide.

Boundary reactions, extracellular space, both ways: sialyl-T antigen; sialyl-Tn antigen; Sb-611855 (Intermediate Of M3); Sb_Y (Intermediate Of M4); SCH 488128; SCH 57871; SCH 57871 Glucuronide; L-serine; Nw 1689 (N-Dealkylated Safinamide); Nw 1689 Acyl Glucuronide; Sulfathiazole; Sulfathiazole Glucuronide; simvastatin-acyl-glucuronide; 2-Sulfamoylacetylphenol; 2-Sulfamoylacetylphenol Glucuronide; simvastatin dihydroxy acid form; SN-38; SN38 glucuronide; sulfate; Spermidine; Sulfinpyrazone; Sulfinpyrazone Glucuronide; Sulfinpyrazone Sulfone; Sulfinpyrazone Sulfone Glucuronide; Sorivudine; Sitagliptin; Sitagliptin M3 (Ether Glucuronide Conjugate Of A Hydroxylated Derivative); Sitagliptin M4 (N-Carbomyl Glucuronide Conjugate); starch, structure 1 (1,6-{7[1,4-Glc], 4[1,4-Glc]}); starch, structure 2 (1,6-{2[1,4-Glc], [1,4-Glc]}); Stachyose; Succinate; Sucrose; N-(2-Methyl-3-Chlorophenyl)-Anthranilic Acid; Taurine; taurocholate; taurochenodeoxycholate; Taurodeoxycholic acid; Troglitazone; Troglitazone Glucuronide; thiomethyl-sulphoxide-conjugate-acetaminophen; Thymidine; Tolfenamic Acid; Tolfenamic Acid 1A; Tolfenamic Acid 1B; Tolfenamic Acid 1X; Tolfenamic Acid 2; Tolfenamic Acid 2A; Tolfenamic Acid 3; Tolfenamic Acid 4; N-(2-Hydroxymethyl-3-Chlorophenyl)-Anthranilic Acid; N-(2-Hydroxymethyl-3-Chloro-4-Hydroxyphenyl)-Anthranilic Acid; N-(2-Formyl-3-Chlorophenyl) Anthranilic Acid; N-(2-Methyl-3- Chloro-4-Hydroxyphenyl)-Anthranilic Acid; Tolfenamic Acid M4A; N-(2-Methyl-3-Chloro-5-Hydroxyphenyl)-Anthranilic Acid; Tolfenamic Acid M5A; Tolfenamic Acid M5B; N-(2-Carboxy-3-Chlorophenyl)-Anthranilic Acid; N-(2-Methyl-3-Chloro-4-Metoxyphenyl)-Anthranilic Acid; Telmisartan; Telmisartan Glucuronide; thiomethyl-conjugate-acetaminophen; Tolcapone; Tolcapone N-Acetyl Amino Metabolite; Tolcapone N-Acetyl Amino Glucuronide; Tolcapone Amine Derivative; Tolcapone Amine Glucuronide; Tolcapone 3-Beta-D-Glucuronide; Tempol 1-O-Glucuronide And 4-O-Glucoside; Tempol 4-O-Glucoside; Tempol 4-O-Glucuronide; Tempol Hydroxylamine; Trehalose; L-tryptophan; thiomethyl-sulphoxide-acetaminophen-glucuronide; thiosulfate(2-); uracil; Uridine; L-valine; Xanthine; xanthosine; aldehydo-D-xylose; Xylooligosaccharide, xylotetraose; Zinc.

Boundary reactions, cytosol, both ways: Produced biomass; Peptidoglycan polymer (n-1 subunits); Reduced glutathione; Sulfur; Thiocarboxy-[ThiS protein].

Genes: C799_RS17545, C799_RS21040, WP_008762279.1, C799_RS10275, dnaA, C799_RS17520, C799_RS01820, gyrB, C799_RS05020, C799_RS18905, C799_RS09905, C799_RS00635, C799_RS21690, WP_016269437.1, C799_RS11315, C799_RS04180, C799_RS17480, gyrA, C799_RS06960, C799_RS21555, WP_016268924.1, C799_RS07895, C799_RS20360, C799_RS08420, C799_RS17630, C799_RS19065, C799_RS13295, fmt, C799_RS04000, C799_RS08595, C799_RS08660, C799_RS11860, C799_RS08645, C799_RS21985, C799_RS07355, C799_RS08605, C799_RS10365, C799_RS08690, C799_RS00530, C799_RS17400, C799_RS10185, C799_RS17395, C799_RS08575, C799_RS08525, C799_RS19905, C799_RS21620, WP_016267063.1, C799_RS04660, C799_RS08625, C799_RS08570, C799_RS08635, C799_RS15550, C799_RS04455, C799_RS01125, C799_RS08600, C799_RS08700, C799_RS15535, C799_RS15545, C799_RS08200, C799_RS08630, C799_RS04440, C799_RS08565, C799_RS08655, C799_RS04445, C799_RS11870, C799_RS08550, C799_RS08440, C799_RS08515, C799_RS08590, C799_RS11865, C799_RS12060, C799_RS22760, C799_RS08685, C799_RS08585, C799_RS06125, C799_RS08520, C799_RS08580, C799_RS08610, C799_RS08680, C799_RS22105, C799_RS05015, C799_RS08640, C799_RS08620, C799_RS08615, C799_RS04505, C799_RS10180, C799_RS04435, C799_RS06530, C799_RS07885, C799_RS03750, C799_RS08560, C799_RS10175, C799_RS08460, C799_RS08545, C799_RS08650, C799_RS05490, C799_RS17900, C799_RS05395, WP_032814209.1, C799_RS06140, WP_016269203.1, C799_RS17525, C799_RS08695, C799_RS08535, C799_RS05180, C799_RS08530, C799_RS20130, WP_008766632.1, WP_032814523.1, C799_RS02600

Subsystem: Exchange/demand reaction